Fatty acid biosynthesis in Thermobaculum terrenum ATCC BAA-798
Subsystem of KBase model GCF_000025005.1, a genome-scale metabolic model of Thermobaculum terrenum ATCC BAA-798. It holds 28 reactions and 22 genes.
The model file names no subsystems; reactions are grouped by the subsystem or pathway that their identifiers have in BiGG, VMH, KEGG or MetaCyc, so a group may be only a fragment of its pathway.

1. Butyryl-[acyl-carrier protein]:malonyl-CoA C-acyltransferase(decarboxylating, oxoacyl- and enoyl-reducing and thioester-hydrolysing), EC 1.3.1.10
   NADPH + 2 H+ + But-2-enoyl-[acyl-carrier protein] => NADP + Butyryl-ACP  (cytosol)
   Genes: TTER_RS04880

2. butyryl-[acyl-carrier protein]:malonyl-[acyl-carrier-protein] C-acyltransferase (decarboxylating), EC 2.3.1.179, 2.3.1.180, 2.3.1.41
   Butyryl-ACP + Malonyl-acyl-carrierprotein- => CO2 + 3-Oxohexanoyl-[acp] + ACP  (cytosol)
   Genes: TTER_RS06890 and TTER_RS00070 and TTER_RS08370 and TTER_RS00105

3. (3R)-3-Hydroxyhexanoyl-[acyl-carrier-protein]:NADP+ oxidoreductase, EC 1.1.1.100, 2.3.1.85, 2.3.1.86
   NADP + D-3-Hydroxyhexanoyl-[acp] <=> NADPH + 3-Oxohexanoyl-[acp]  (cytosol)
   Genes: TTER_RS00060 and TTER_RS01330 and TTER_RS12660 and TTER_RS07405 and TTER_RS11935 and TTER_RS03795 and TTER_RS11695 and TTER_RS00785 and TTER_RS13940 and TTER_RS10185 and TTER_RS02245

4. [Acyl-carrier-protein] acetyltransferase
   CoA + H+ + hexadecanoyl-acp <=> Palmitoyl-CoA + ACP  (cytosol)
   Genes: TTER_RS08365 and TTER_RS00065

5. Malonyl-CoA:[acyl-carrier-protein] S-malonyltransferase, EC 2.3.1.39, 2.3.1.85, 2.3.1.86
   H+ + Malonyl-CoA + ACP <=> CoA + Malonyl-acyl-carrierprotein-  (cytosol)
   Genes: TTER_RS08365 and TTER_RS00065

6. hexanoyl-[acyl-carrier protein]:malonyl-[acyl-carrier-protein] C-acyltransferase (decarboxylating), EC 2.3.1.179, 2.3.1.180, 2.3.1.41
   H+ + Hexanoyl-ACP + Malonyl-acyl-carrierprotein- => CO2 + 3-oxooctanoyl-acp + ACP  (cytosol)
   Genes: TTER_RS00105 and TTER_RS00070 and TTER_RS08370 and TTER_RS06890

7. (3R)-3-Hydroxyoctanoyl-[acyl-carrier-protein]:NADP+ oxidoreductase, EC 1.1.1.100, 2.3.1.85, 2.3.1.86
   NADP + (R)-3-Hydroxyoctanoyl-[acyl-carrier protein] <=> NADPH + H+ + 3-oxooctanoyl-acp  (cytosol)
   Genes: TTER_RS00060 and TTER_RS01330 and TTER_RS12660 and TTER_RS07405 and TTER_RS11935 and TTER_RS11695 and TTER_RS03795 and TTER_RS00785 and TTER_RS13940 and TTER_RS10185 and TTER_RS02245

8. acetyl-CoA:[acyl-carrier-protein] S-acetyltransferase, EC 2.3.1.179, 2.3.1.180, 2.3.1.38
   Acetyl-CoA + ACP <=> CoA + Acetyl-ACP  (cytosol)
   Genes: TTER_RS00105 and TTER_RS00070 and TTER_RS08370 and TTER_RS06890

9. Acyl-[acyl-carrier-protein]:malonyl-[acyl-carrier-protein] C-acyltransferase (decarboxylating), EC 2.3.1.179, 2.3.1.180, 2.3.1.41
   Malonyl-acyl-carrierprotein- + Acetyl-ACP => CO2 + Acetoacetyl-ACP + ACP  (cytosol)
   Genes: TTER_RS00105 and TTER_RS00070 and TTER_RS08370 and TTER_RS06890

10. (3R)-3-Hydroxybutanoyl-[acyl-carrier protein]:NADP+ oxidoreductase, EC 1.1.1.100, 2.3.1.85, 2.3.1.86
   NADP + (R)-3-Hydroxybutanoyl-[acyl-carrier protein] <=> NADPH + Acetoacetyl-ACP  (cytosol)
   Genes: TTER_RS00060 and TTER_RS01330 and TTER_RS12660 and TTER_RS07405 and TTER_RS11935 and TTER_RS03795 and TTER_RS11695 and TTER_RS00785 and TTER_RS13940 and TTER_RS10185 and TTER_RS02245

11. fatty acyl-ACP synthase (n-C8:0ACP), mitochondrial, lumped reaction
   6 NADPH + 6 H+ + 3 Malonyl-acyl-carrierprotein- + Acetyl-ACP => 3 H2O + 6 NADP + 3 CO2 + Octanoyl-ACP + 3 ACP  (cytosol)

12. Octanoyl-[acyl-carrier protein]:malonyl-[acyl-carrier-protein] C-acyltransferase (decarboxylating), EC 2.3.1.179, 2.3.1.180, 2.3.1.41
   Octanoyl-ACP + Malonyl-acyl-carrierprotein- => CO2 + 3-oxodecanoyl-acp + ACP  (cytosol)
   Genes: TTER_RS00105 and TTER_RS00070 and TTER_RS08370 and TTER_RS06890

13. (3R)-3-Hydroxydecanoyl-[acyl-carrier-protein]:NADP+ oxidoreductase, EC 1.1.1.100, 2.3.1.85, 2.3.1.86
   NADP + (R)-3-Hydroxydecanoyl-[acyl-carrier protein] <=> NADPH + H+ + 3-oxodecanoyl-acp  (cytosol)
   Genes: TTER_RS00060 and TTER_RS01330 and TTER_RS12660 and TTER_RS07405 and TTER_RS11935 and TTER_RS03795 and TTER_RS11695 and TTER_RS00785 and TTER_RS13940 and TTER_RS10185 and TTER_RS02245

14. Decanoyl-[acyl-carrier protein]:malonyl-[acyl-carrier-protein] C-acyltransferase (decarboxylating), EC 2.3.1.179, 2.3.1.180, 2.3.1.41
   Decanoyl-ACP + Malonyl-acyl-carrierprotein- => CO2 + 3-oxododecanoyl-acp + ACP  (cytosol)
   Genes: TTER_RS00105 and TTER_RS00070 and TTER_RS08370 and TTER_RS06890

15. (3R)-3-Hydroxydodecanoyl-[acyl-carrier-protein]:NADP+ oxidoreductase, EC 1.1.1.100, 2.3.1.85, 2.3.1.86
   NADP + D-3-Hydroxydodecanoyl-[acp] <=> NADPH + 3-oxododecanoyl-acp  (cytosol)
   Genes: TTER_RS00060 and TTER_RS01330 and TTER_RS12660 and TTER_RS07405 and TTER_RS11935 and TTER_RS03795 and TTER_RS11695 and TTER_RS00785 and TTER_RS13940 and TTER_RS10185 and TTER_RS02245

16. dodecanoyl-[acyl-carrier-protein]:malonyl-[acyl-carrier-protein] C-acyltransferase (decarboxylating), EC 2.3.1.179, 2.3.1.180, 2.3.1.41
   Dodecanoyl-ACP + Malonyl-acyl-carrierprotein- => CO2 + 3-oxotetradecanoyl-acp + ACP  (cytosol)
   Genes: TTER_RS00105 and TTER_RS00070 and TTER_RS08370 and TTER_RS06890

17. (3R)-3-Hydroxytetradecanoyl-[acyl-carrier-protein]:NADP+ oxidoreductase, EC 1.1.1.100, 2.3.1.85, 2.3.1.86
   NADP + HMA <=> NADPH + 3-oxotetradecanoyl-acp  (cytosol)
   Genes: TTER_RS00060 and TTER_RS01330 and TTER_RS12660 and TTER_RS07405 and TTER_RS11935 and TTER_RS11695 and TTER_RS03795 and TTER_RS00785 and TTER_RS13940 and TTER_RS10185 and TTER_RS02245

18. Tetradecanoyl-[acyl-carrier protein]:malonyl-[acyl-carrier-protein] C-acyltransferase (decarboxylating), EC 2.3.1.179, 2.3.1.180, 2.3.1.41
   Myristoyl-ACP + Malonyl-acyl-carrierprotein- => CO2 + 3-oxohexadecanoyl-acp + ACP  (cytosol)
   Genes: TTER_RS00105 and TTER_RS00070 and TTER_RS08370 and TTER_RS06890

19. (3R)-3-Hydroxypalmitoyl-[acyl-carrier-protein]:NADP+ oxidoreductase, EC 1.1.1.100, 2.3.1.85, 2.3.1.86
   NADP + R-3-hydroxypalmitoyl-acyl-carrierprotein- <=> NADPH + 3-oxohexadecanoyl-acp  (cytosol)
   Genes: TTER_RS00060 and TTER_RS01330 and TTER_RS12660 and TTER_RS07405 and TTER_RS11935 and TTER_RS03795 and TTER_RS11695 and TTER_RS00785 and TTER_RS13940 and TTER_RS10185 and TTER_RS02245

20. biotin-carboxyl-carrier-protein:carbon-dioxide ligase (ADP-forming), EC 6.3.4.14
   ATP + H2CO3 + Holo-[carboxylase] <=> ADP + Phosphate + H+ + Carboxybiotin-carboxyl-carrier protein  (cytosol)
   Genes: TTER_RS08445 and TTER_RS00010 and TTER_RS08245 and TTER_RS08360

21. Tetradecanoyl-[acyl-carrier protein]:malonyl-CoA C-acyltransferase(decarboxylating, oxoacyl- and enoyl-reducing and thioester-hydrolysing), EC 1.3.1.10, 2.3.1.85
   NADPH + 2 H+ + (2E)-Tetradecenoyl-[acp] => NADP + Myristoyl-ACP  (cytosol)
   Genes: TTER_RS04880

22. Hexanoyl-[acyl-carrier protein]:oxoacyl- and enoyl-reducing and thioester-hydrolysing), EC 1.3.1.10, 1.3.1.39, 2.3.1.85
   NADPH + H+ + (2E)-Hexenoyl-[acp] => NADP + Hexanoyl-ACP  (cytosol)
   Genes: TTER_RS04880

23. Hexadecanoyl-[acyl-carrier protein:malonyl-CoA C-acyltransferase(decarboxylating, oxoacyl- and enoyl-reducing and thioester-hydrolysing), EC 1.3.1.10, 2.3.1.85
   NADPH + H+ + (2E)-Hexadecenoyl-[acp] => NADP + hexadecanoyl-acp  (cytosol)
   Genes: TTER_RS04880

24. Octanoyl-[acyl-carrier protein]:malonyl-CoA C-acyltransferase(decarboxylating, oxoacyl- and enoyl-reducing and thioester-hydrolysing), EC 1.3.1.10, 1.3.1.39, 2.3.1.85
   NADPH + H+ + (2E)-Octenoyl-[acp] => NADP + Octanoyl-ACP  (cytosol)
   Genes: TTER_RS04880

25. (3R)-3-Hydroxybutanoyl-[acyl-carrier-protein] hydro-lyase, EC 2.3.1.85, 2.3.1.86, 4.2.1.58
   (R)-3-Hydroxydecanoyl-[acyl-carrier protein] => H2O + H+ + (2E)-Decenoyl-[acp]  (cytosol)

26. Decanoyl-[acyl-carrier protein]:malonyl-CoA C-acyltransferase(decarboxylating, oxoacyl- and enoyl-reducing and thioester-hydrolysing), EC 1.3.1.10, 2.3.1.85
   NADPH + 2 H+ + (2E)-Decenoyl-[acp] => NADP + Decanoyl-ACP  (cytosol)
   Genes: TTER_RS04880

27. (3R)-3-Hydroxybutanoyl-[acyl-carrier-protein] hydro-lyase, EC 2.3.1.85, 2.3.1.86, 4.2.1.58
   D-3-Hydroxydodecanoyl-[acp] => H2O + (2E)-Dodecenoyl-[acp]  (cytosol)

28. Dodecanoyl-[acyl-carrier protein]: malonyl-CoA C-acyltransferase(decarboxylating, oxoacyl- and enoyl-reducing and thioester-hydrolysing), EC 1.3.1.10, 1.3.1.39, 2.3.1.85
   NADPH + 2 H+ + (2E)-Dodecenoyl-[acp] => NADP + Dodecanoyl-ACP  (cytosol)
   Genes: TTER_RS04880

Genes: TTER_RS04880, TTER_RS06890, TTER_RS00070, TTER_RS08370, TTER_RS00105, TTER_RS08445, TTER_RS00010, TTER_RS08245, TTER_RS08360, TTER_RS08365, TTER_RS00065, TTER_RS00060, TTER_RS01330, TTER_RS12660, TTER_RS07405, TTER_RS11935, TTER_RS03795, TTER_RS11695, TTER_RS00785, TTER_RS13940, TTER_RS10185, TTER_RS02245